2702.452 (emmamglass/bacterialvaginosis_interactions): Vitamin B6 metabolism
Organism: Gardnerella vaginalis
4 reactions and 2 genes.
The model file names no subsystems; reactions are grouped by the subsystem or pathway that their identifiers have in BiGG, VMH, KEGG or MetaCyc, so a group may be only a fragment of its pathway.
Gene identifiers with a prefix, such as gvg:HMPREF0421_20336, appear to be sequence matches in KEGG and can belong to other species.

reaction | equation | compartment | EC | gene rule | PMID
rxn38275_c: PYRIDOXINE-4-DEHYDROGENASE-RXN | Pyridoxol + NADP ⇌ Pyridoxal + NADPH + H+ | cytosol | 1.1.1.65 | gvg:HMPREF0421_20336 | -
rxn03446_c: O-Phospho-4-hydroxy-L-threonine phospho-lyase (adding water) | 4-(Phosphonooxy)-threonine + H2O → 4-Hydroxy-L-threonine + Phosphate | cytosol | 4.2.3.1 | gvh:HMPREF9231_0704 | -
rxn05144_c: Pyridoxal 5-Phosphate Synthase | L-Glutamine + Glyceraldehyde3-phosphate + D-Ribulose5-phosphate → Pyridoxal phosphate + 3 H2O + Phosphate + L-Glutamate + H+ | cytosol | - | - | -
rxn00123_c: pyridoxal-5'-phosphate phosphohydrolase | Pyridoxal phosphate + H2O → Pyridoxal + Phosphate | cytosol | 3.1.3.74 | - | -

Genes: gvg:HMPREF0421_20336, gvh:HMPREF9231_0704